Pathway: Other glycan degradation - Streptomyces sp. CA-256286
KEGG pathway stcz00511
Organism: Streptomyces sp. CA-256286 (Prokaryotes > Bacteria > Actinomycetota > Streptomyces)
The steps and any description are KEGG's general ones. This genome's genes are matched to them by orthology.
Only part of this genome's gene assignments is listed here.
Class: Metabolism > Glycan biosynthesis and metabolism

## Genes
  JHY03_02660: beta-N-acetylhexosaminidase [K12373; EC 3.2.1.52]
